Nucleotide Salvage Pathway in an organism or community that the file does not name
Subsystem of MegaModel for ASV00041;seqs=738577;samples=964 from 1 members (ModelSEED/MicrobiomeNotebooks), a genome-scale metabolic model of an organism or community that the file does not name. It holds 45 reactions and 23 genes.
The model file names no subsystems; reactions are grouped by the subsystem or pathway that their identifiers have in BiGG, VMH, KEGG or MetaCyc, so a group may be only a fragment of its pathway.

1. Adenylate Kinase, EC 2.7.4.3
   AMP + ATP <=> 2 ADP  (cytosol)
   Genes: C8D73_RS02905

2. Adenylate Cyclase, EC 4.6.1.1
   ATP => 3,5-cyclic AMP(1-) + Diphosphate  (cytosol)
   Genes: C8D73_RS04045 or C8D73_RS04045

3. ADPribose Diphosphatase, EC 3.6.1.13
   ADPribose + H2O => alpha-D-Ribose 5-phosphate + AMP + 2 H+  (cytosol)
   Genes: C8D73_RS01360

4. AMP nucleosidase, EC 3.2.2.4
   AMP + H2O => Adenine + alpha-D-Ribose 5-phosphate  (cytosol)

5. adenine deaminase, EC 3.5.4.2
   Adenine + H2O + H+ => Hypoxanthine + Ammonium  (cytosol)
   Genes: C8D73_RS04070

6. Hypoxanthine Phosphoribosyltransferase (Hypoxanthine), EC 2.4.2.8
   Hypoxanthine + 5-Phospho-alpha-D-ribose 1-diphosphate => IMP + Diphosphate  (cytosol)
   Genes: C8D73_RS03915

7. Purine-Nucleoside Phosphorylase (Inosine), EC 2.4.2.1, 2.4.2.15
   Inosine + phosphate <=> Hypoxanthine + alpha-D-Ribose 1-phosphate  (cytosol)
   Genes: C8D73_RS07340

8. Purine-Nucleoside Phosphorylase (Deoxyinosine), EC 2.4.2.1, 2.4.2.4
   Deoxyinosine + phosphate <=> 2-Deoxy-D-ribose 1-phosphate + Hypoxanthine  (cytosol)
   Genes: C8D73_RS07340

9. Deoxyuridine Phosphorylase, EC 2.4.2.1, 2.4.2.2, 2.4.2.3, 2.4.2.4
   Deoxyuridine + phosphate <=> 2-Deoxy-D-ribose 1-phosphate + uracil  (cytosol)
   Genes: C8D73_RS07340

10. Purine-Nucleoside Phosphorylase (Deoxyadenosine), EC 2.4.2.1
   2-deoxyadenosine + phosphate <=> 2-Deoxy-D-ribose 1-phosphate + Adenine  (cytosol)
   Genes: C8D73_RS07340

11. Purine-Nucleoside Phosphorylase (Deoxyguanosine), EC 2.4.2.1, 2.4.2.4
   Deoxyguanosine + phosphate <=> 2-Deoxy-D-ribose 1-phosphate + Guanine  (cytosol)
   Genes: C8D73_RS07340

12. Guanine Phosphoribosyltransferase, EC 2.4.2.22, 2.4.2.7, 2.4.2.8
   Guanine + 5-Phospho-alpha-D-ribose 1-diphosphate => GMP + Diphosphate  (cytosol)
   Genes: C8D73_RS03915

13. Guanylate Kinase (GMP:ATP), EC 2.7.4.8
   ATP + GMP <=> ADP + GDP  (cytosol)
   Genes: C8D73_RS00850

14. Purine-Nucleoside Phosphorylase (Guanosine), EC 2.4.2.1, 2.4.2.15
   Guanosine + phosphate <=> Guanine + alpha-D-Ribose 1-phosphate  (cytosol)
   Genes: C8D73_RS07340

15. Purine-Nucleoside Phosphorylase (Adenosine), EC 2.4.2.1
   Adenosine + phosphate <=> Adenine + alpha-D-Ribose 1-phosphate  (cytosol)
   Genes: C8D73_RS07340

16. Purine-Nucleoside Phosphorylase (Xanthosine), EC 2.4.2.-, 2.4.2.1
   xanthosine + phosphate <=> Xanthine + alpha-D-Ribose 1-phosphate  (cytosol)
   Genes: C8D73_RS07340

17. Pyrimidine-Nucleoside Phosphorylase (Uracil), EC 2.4.2.2, 2.4.2.3
   phosphate + Uridine <=> alpha-D-Ribose 1-phosphate + uracil  (cytosol)
   Genes: C8D73_RS07845

18. uracil phosphoribosyltransferase, EC 2.4.2.9
   5-Phospho-alpha-D-ribose 1-diphosphate + uracil => Diphosphate + UMP  (cytosol)
   Genes: C8D73_RS07835 and (C8D73_RS07230 or C8D73_RS07835)

19. UMP Kinase, EC 2.7.4.14, 2.7.4.22, 2.7.4.4
   ATP + UMP <=> ADP + UDP  (cytosol)

20. Cytosine Deaminase, EC 3.5.4.1
   cytosine + H2O + H+ => uracil + Ammonium  (cytosol)
   Genes: C8D73_RS04565

21. Cytidine Deaminase, EC 3.5.4.5
   Cytidine + H2O + H+ => Uridine + Ammonium  (cytosol)
   Genes: C8D73_RS06340

22. Uridine Kinase (ATP:Uridine), EC 2.7.1.213, 2.7.1.48
   ATP + Uridine => ADP + H+ + UMP  (cytosol)
   Genes: C8D73_RS06585

23. uridine kinase (GTP:Uridine), EC 2.7.1.48
   GTP + Uridine => GDP + H+ + UMP  (cytosol)
   Genes: C8D73_RS06585

24. ATPcytidine 5-Phosphotransferase, EC 2.7.1.213, 2.7.1.48
   ATP + Cytidine => ADP + CMP + H+  (cytosol)
   Genes: C8D73_RS06585

25. cytidine kinase (GTP), EC 2.7.1.213, 2.7.1.48
   Cytidine + GTP => CMP + GDP + H+  (cytosol)
   Genes: C8D73_RS06585

26. Cytidylate Kinase (CMP), EC 2.7.4.14, 2.7.4.25
   ATP + CMP <=> CDP + ADP  (cytosol)
   Genes: C8D73_RS00570

27. Nucleoside-Diphosphate Kinase (ATP:CDP), EC 2.7.4.6
   ATP + CDP <=> ADP + CTP  (cytosol)
   Genes: C8D73_RS00160

28. ribonucleoside-triphosphate reductase (CTP), EC 1.17.4.2
   CTP + Reduced thioredoxin => dCTP + H2O + Oxidized thioredoxin  (cytosol)
   Genes: C8D73_RS08930 or C8D73_RS07860 or C8D73_RS09840

29. Nucleoside-Diphosphate Kinase (ATP:dCDP), EC 2.7.4.6
   ATP + dCDP <=> dCTP + ADP  (cytosol)
   Genes: C8D73_RS00160

30. Cytidylate Kinase (dCMP), EC 2.7.4.13, 2.7.4.14, 2.7.4.25
   dCMP + ATP <=> dCDP + ADP  (cytosol)
   Genes: C8D73_RS00570

31. Deoxycytidine Deaminase, EC 3.5.4.5
   Deoxycytidine + H2O + H+ => Deoxyuridine + Ammonium  (cytosol)
   Genes: C8D73_RS06340

32. Deoxyguanylate Kinase (dGMP:ATP), EC 2.7.4.12, 2.7.4.13, 2.7.4.8
   dGMP + ATP <=> dGDP + ADP  (cytosol)
   Genes: C8D73_RS00850

33. Nucleoside-Diphosphate Kinase (ATP:dGDP), EC 2.7.4.6
   ATP + dGDP <=> dGTP + ADP  (cytosol)
   Genes: C8D73_RS00160

34. Nucleoside triphosphate tripolyhydrolase, EC 3.1.5.1
   dGTP + H2O => Deoxyguanosine + triphosphate(5-)  (cytosol)
   Genes: C8D73_RS02010 or C8D73_RS04650

35. DTMP Kinase, EC 2.7.4.12, 2.7.4.13, 2.7.4.9
   dTMP + ATP => dTDP + ADP  (cytosol)
   Genes: C8D73_RS10505

36. Nucleoside-Diphosphate Kinase (ATP:dTDP), EC 2.7.4.6
   ATP + dTDP <=> ADP + dTTP  (cytosol)
   Genes: C8D73_RS00160

37. Nucleoside-Diphosphate Kinase (ATP:GDP), EC 2.7.4.6
   ATP + GDP <=> ADP + GTP  (cytosol)
   Genes: C8D73_RS00160

38. Nucleoside-Diphosphate Kinase (ATP:UDP), EC 2.7.4.6
   ATP + UDP <=> ADP + UTP  (cytosol)
   Genes: C8D73_RS00160

39. ribonucleoside-triphosphate reductase (UTP), EC 1.17.4.2
   Reduced thioredoxin + UTP => dUTP + H2O + Oxidized thioredoxin  (cytosol)
   Genes: C8D73_RS08930 or C8D73_RS07860 or C8D73_RS09840

40. DUTP Diphosphatase, EC 3.6.1.-, 3.6.1.23, 3.6.1.9
   dUTP + H2O => dUMP + H+ + Diphosphate  (cytosol)
   Genes: C8D73_RS00240

41. Nucleoside-Diphosphate Kinase (ATP:dUDP), EC 2.7.4.6
   dUDP + ATP <=> ADP + dUTP  (cytosol)
   Genes: C8D73_RS00160

42. Nucleoside-Diphosphate Kinase (ATP:dADP), EC 2.7.4.6
   ATP + dADP <=> ADP + dATP  (cytosol)
   Genes: C8D73_RS00160

43. Nicotinate-Nucleotide Adenylyltransferase, EC 2.7.7.1, 2.7.7.18
   ATP + H+ + Nicotinate D-ribonucleotide => Deamino-NAD+ + Diphosphate  (cytosol)
   Genes: C8D73_RS03605

44. ribonucleoside-triphosphate reductase (ATP), EC 1.17.4.2
   ATP + Reduced thioredoxin => dATP + H2O + Oxidized thioredoxin  (cytosol)
   Genes: C8D73_RS08930 or C8D73_RS07860 or C8D73_RS09840

45. ribonucleoside-triphosphate reductase (GTP), EC 1.17.4.2
   GTP + Reduced thioredoxin => dGTP + H2O + Oxidized thioredoxin  (cytosol)
   Genes: C8D73_RS09840 or C8D73_RS07860 or C8D73_RS08930